One subsystem of Lactobacillus taiwanensis strain 609r (Tjmoutinho/Lactobacillus), a genome-scale metabolic model of Lactobacillus taiwanensis: 14 reactions and 12 genes.
The model file names no subsystems; reactions are grouped by the subsystem or pathway that their identifiers have in BiGG, VMH, KEGG or MetaCyc, so a group may be only a fragment of its pathway.

1. CDP-3,6-dideoxy-D-glucose 2-epimerase, EC 5.1.3.10
   CDPparatose <-> CDPtyvelose  (cytosol)
   Genes: 508451_._4_._peg_._2099

2. N-Acetyl-D-glucosamine-6-phosphate amidohydrolase, EC 3.5.1.25
   H2O + N-Acetyl-D-glucosamine 6-phosphate <-> Acetate + D-Glucosamine phosphate  (cytosol)
   Genes: 508451_._4_._peg_._1882

3. D-glucosamine-6-phosphate aminohydrolase (ketol isomerizing), EC 3.5.99.6
   H2O + D-Glucosamine phosphate -> NH3 + D-fructose-6-phosphate  (cytosol)
   Genes: 508451_._4_._peg_._2171

4. D-Glucosamine 1-phosphate 1,6-phosphomutase, EC 5.4.2.10
   D-Glucosamine1-phosphate <-> D-Glucosamine phosphate  (cytosol)
   Genes: 508451_._4_._peg_._451

5. N-Acetyl-D-glucosamine 6-phosphate 2-epimerase, EC 5.1.3.9
   N-Acetyl-D-glucosamine 6-phosphate <-> N-Acetylmannosamine 6-phosphate  (cytosol)
   Genes: 508451_._4_._peg_._2403

6. ATP:N-acyl-D-mannosamine 6-phosphotransferase, EC 2.7.1.60
   ATP + N-Acetyl-D-mannosamine <-> ADP + H+ + N-Acetylmannosamine 6-phosphate  (cytosol)
   Genes: 508451_._4_._peg_._1251

7. UDP-N-acetylmuramate:NADP+ oxidoreductase, EC 1.1.1.158, 1.3.1.98
   NADP + UDP-MurNAc <-> NADPH + H+ + UDP-N-acetylglucosamine enolpyruvate  (cytosol)
   Genes: 508451_._4_._peg_._458

8. Phosphoenolpyruvate:UDP-N-acetyl-D-glucosamine 1-carboxyvinyl-transferase, EC 2.5.1.7
   UDP-N-acetylglucosamine + Phosphoenolpyruvate <-> Phosphate + UDP-N-acetylglucosamine enolpyruvate  (cytosol)
   Genes: 508451_._4_._peg_._1280

9. Acetyl-CoA:D-glucosamine-1-phosphate N-acetyltransferase, EC 2.3.1.157
   Acetyl-CoA + D-Glucosamine1-phosphate -> CoA + H+ + N-Acetyl-D-glucosamine1-phosphate  (cytosol)
   Genes: 508451_._4_._peg_._1264 and 508451_._4_._peg_._1264

10. UTP:N-acetyl-alpha-D-glucosamine-1-phosphate uridylyltransferase, EC 2.7.7.23
   UTP + N-Acetyl-D-glucosamine1-phosphate <-> PPi + UDP-N-acetylglucosamine  (cytosol)
   Genes: 508451_._4_._peg_._1264 and 508451_._4_._peg_._1264

11. UDP-N-acetyl-D-glucosamine 2-epimerase, EC 3.2.1.183, 5.1.3.14
   H2O + UDP-N-acetylglucosamine -> UDP + N-Acetyl-D-mannosamine  (cytosol)
   Genes: 508451_._4_._peg_._2099

12. UDP-N-acetyl-D-glucosamine 4-epimerase, EC 5.1.3.2, 5.1.3.7
   UDP-N-acetylglucosamine <-> UDP-N-acetyl-D-galactosamine  (cytosol)
   Genes: 508451_._4_._peg_._1528 or 508451_._4_._peg_._745

13. UDP-N-acetyl-D-glucosamine 2-epimerase, EC 5.1.3.14
   UDP-N-acetylglucosamine <-> UDP-N-acetyl-D-mannosamine  (cytosol)
   Genes: 508451_._4_._peg_._2099

14. ATP:D-galacturonate 1-phosphotransferase, EC 2.7.1.44
   ATP + D-Galacturonate <-> ADP + H+ + D-Galacturonate 1-phosphate  (cytosol)
   Genes: 508451_._4_._peg_._51

Genes: 508451_._4_._peg_._2099, 508451_._4_._peg_._1528, 508451_._4_._peg_._745, 508451_._4_._peg_._1882, 508451_._4_._peg_._1251, 508451_._4_._peg_._2171, 508451_._4_._peg_._2403, 508451_._4_._peg_._458, 508451_._4_._peg_._1280, 508451_._4_._peg_._1264, 508451_._4_._peg_._51, 508451_._4_._peg_._451

Subsystem: Amino sugar and nucleotide sugar metabolism